# RNA polymerase - Francisella tularensis subsp. holarctica FTT_1
KEGG pathway ftc03020
Organism: Francisella tularensis subsp. holarctica FTT_1 (Prokaryotes > Bacteria > other Gammaproteobacteria > Francisella)
Derived from the reference map by orthology, which does not show that the pathway is active here.
Class: Genetic Information Processing > Transcription

Genes
rpoB (DA46_990): DNA-directed RNA polymerase, beta subunit [K03043; EC 2.7.7.6]
rpoC (DA46_991): DNA-directed RNA polymerase, beta' subunit [K03046; EC 2.7.7.6]
rpoA (DA46_455): DNA-directed RNA polymerase, alpha subunit [K03040; EC 2.7.7.6]
rpoA (DA46_67): DNA-directed RNA polymerase, alpha subunit [K03040; EC 2.7.7.6]
rpoZ (DA46_1217): DNA-directed RNA polymerase, omega subunit [K03060; EC 2.7.7.6]
